GCF_009874095.1 (pascalaldo/bigg_models_data): Amino acids and related molecules
Organism: an organism or community that the file does not name
7 reactions and 7 genes.
The model file names no subsystems; reactions are grouped by the subsystem or pathway that their identifiers have in BiGG, VMH, KEGG or MetaCyc, so a group may be only a fragment of its pathway.

- D-Alanyl-D-alanine + H2O => 2 D-Alanine in the extracellular space. D alanyl aminopeptidase (EC 3.4.13.22), encoded by CLOINNGCF_009874095_04300.
- L-Glutamine + 5-[(5-phospho-1-deoxyribulos-1-ylamino)methylideneamino]-1-(5-phosphoribosyl)imidazole-4-carboxamide => 5-Amino-1-(5-Phospho-D-ribosyl)imidazole-4-carboxamide + D-erythro-1-(Imidazol-4-yl)glycerol 3-phosphate + L-Glutamate + H+ in the cytosol. Imidazole glycerol 3 phosphate synthase (EC 2.4.2.-, 4.1.3.-), encoded by CLOINNGCF_009874095_02600.
- D-erythro-1-(Imidazol-4-yl)glycerol 3-phosphate => H2O + 3-(Imidazol-4-yl)-2-oxopropyl phosphate in the cytosol. Imidazoleglycerol phosphate dehydratase (EC 4.2.1.19), encoded by CLOINNGCF_009874095_02585.
- L-Glutamate + 3-(Imidazol-4-yl)-2-oxopropyl phosphate <=> 2-Oxoglutarate + L-Histidinol phosphate in the cytosol. Histidinol phosphate transaminase (EC 2.6.1.9), encoded by CLOINNGCF_009874095_02590.
- Carbamoyl phosphate + L Ornithine <=> L-Citrulline + H+ + Phosphate in the cytosol. Ornithine carbamoyltransferase (EC 2.1.3.3), encoded by CLOINNGCF_009874095_21650.
- L Methionine S oxide + Reduced thioredoxin => H2O + L-Methionine + Oxidized thioredoxin in the cytosol. L methionine S oxide reductase  trdrd (EC 1.8.4.13, 1.8.4.14), encoded by CLOINNGCF_009874095_00980 or CLOINNGCF_009874095_18760.
- Hydrogen peroxide + L-Methionine => H2O + L Methionine S oxide in the cytosol. L methionine S oxide reductase  H2O2, encoded by CLOINNGCF_009874095_00980.

Genes: CLOINNGCF_009874095_04300, CLOINNGCF_009874095_02590, CLOINNGCF_009874095_02600, CLOINNGCF_009874095_02585, CLOINNGCF_009874095_00980, CLOINNGCF_009874095_18760, CLOINNGCF_009874095_21650